Lysine biosynthesis in Ligilactobacillus ceti DSM 22408
Subsystem of Lactobacillus ceti DSM 22408 (Tjmoutinho/Lactobacillus), a genome-scale metabolic model of Ligilactobacillus ceti DSM 22408. It holds 3 reactions.
The model file names no subsystems; reactions are grouped by the subsystem or pathway that their identifiers have in BiGG, VMH, KEGG or MetaCyc, so a group may be only a fragment of its pathway.

reaction | equation | compartment | EC | gene rule | PMID
rxn03012 | L-2-Amino-6-oxopimelate -> H2O + H+ + tetrahydrodipicolinate | cytosol | 3.5.99.- | - | -
UDP-N-acetylmuramoyl-L-alanyl-D-glutamate:(L)-meso-2,6-diaminoheptanedioate gamma-ligase (ADP-forming) | ATP + meso-2,6-Diaminopimelate + UDP-N-acetylmuramoyl-L-alanyl-D-glutamate -> ADP + Phosphate + H+ + UDP-N-acetylmuramoyl-L-alanyl-D-gamma-glutamyl-meso-2-6-diaminopimelate | cytosol | 6.3.2.13 | - | -
UDP-N-acetylmuramoyl-L-alanyl-D-glutamyl-meso-2,6-diaminoheptanedioate:D-alanyl-D-alanine ligase(ADP-forming) | ATP + Ala-Ala + UDP-N-acetylmuramoyl-L-alanyl-D-gamma-glutamyl-meso-2-6-diaminopimelate -> ADP + Phosphate + H+ + UDP-N-acetylmuramoyl-L-alanyl-D-glutamyl-6-carboxy-L-lysyl-D-alanyl- D-alanine | cytosol | 6.3.2.10, 6.3.2.15 | - | -